One subsystem of Path2Models BMID000000140293, a genome-scale metabolic model of Cellvibrio japonicus (strain Ueda107): 16 reactions and 22 genes.
The model assigns no subsystems; reactions are grouped by the KEGG pathway of their KEGG reaction, so a group may be only a fragment of its pathway. Arrows are two-way because the pipeline did not curate directions.

- H(+) + pyruvate + D-glyceraldehyde 3-phosphate <-> CO(2) + 1-deoxy-D-xylulose 5-phosphate(2-) in the intracellular. 1-Deoxy-D-xylulose-5-phosphate pyruvate-lyase (carboxylating) (EC 2.2.1.7), encoded by CJA_3336 or MetaCyc_GHIT_3325_MONOMER. KEGG R05636.
- H(+) + NADPH + 1-deoxy-D-xylulose 5-phosphate(2-) <-> 2-C-methyl-D-erythritol 4-phosphate(2-) + NADP(+) in the intracellular. 1-Deoxy-D-xylulose-5-phosphate isomeroreductase (EC 1.1.1.267), encoded by CJA_1118 or MetaCyc_GHIT_1117_MONOMER. KEGG R05688.
- H(+) + diphosphate(3-) + 4-CDP-2-C-methyl-D-erythritol(2-) <-> H(+) + 2-C-methyl-D-erythritol 4-phosphate(2-) + CTP(3-) in the intracellular. CTP: 2-C-Methyl-D-erythritol 4-phosphate cytidylyltransferase (EC 2.7.7.60), encoded by CJA_2223 or MetaCyc_GHIT_2215_MONOMER. KEGG R05633.
- Dimethylallyl diphosphate + H2O + NADP(+) <-> H(+) + NADPH + 1-hydroxy-2-methyl-2-(E)-butenyl 4-diphosphate in the intracellular. dimethyallyl diphosphate:NADP+ oxidoreductase (EC 1.17.1.2), encoded by CJA_3214 or MetaCyc_GHIT_3203_MONOMER. KEGG R07219.
- H(+) + 2-C-methyl-D-erythritol 2,4-cyclic diphosphate(2-) + 2 reduced ferredoxin <-> 2 oxidized ferredoxin + H2O + 1-hydroxy-2-methyl-2-(E)-butenyl 4-diphosphate in the intracellular. (E)-4-hydroxy-3-methylbut-2-en-1-yl-diphosphate:oxidized ferredoxin oxidoreductase (hydrating) (EC 1.17.7.1), encoded by CJA_1481 or MetaCyc_GHIT_1475_MONOMER. KEGG R08689.
- Dimethylallyl diphosphate + H2O + NAD(+) <-> H(+) + NADH(2-) + 1-hydroxy-2-methyl-2-(E)-butenyl 4-diphosphate in the intracellular. R08210 (EC 1.17.1.2), encoded by CJA_3214. KEGG R08210.
- H2O + NADP(+) + Isopentenyl diphosphate <-> H(+) + NADPH + 1-hydroxy-2-methyl-2-(E)-butenyl 4-diphosphate in the intracellular. isopentenyl-diphosphate:NAD(P)+ oxidoreductase (EC 1.17.1.2), encoded by CJA_3214 or MetaCyc_GHIT_3203_MONOMER. KEGG R05884.
- H2O + NAD(+) + Isopentenyl diphosphate <-> H(+) + NADH(2-) + 1-hydroxy-2-methyl-2-(E)-butenyl 4-diphosphate in the intracellular. isopentenyl-diphosphate:NAD+ oxidoreductase (EC 1.17.1.2), encoded by CJA_3214. KEGG R08209.
- H(+) + 4-CDP-2-C-methyl-D-erythritol 2-phosphate + ADP <-> 4-CDP-2-C-methyl-D-erythritol(2-) + ATP in the intracellular. ATP:4-(Cytidine 5'-diphospho)-2-C-methyl-D-erythritol 2-phosphotransferase (EC 2.7.1.148), encoded by CJA_0646 or MetaCyc_GHIT_646_MONOMER. KEGG R05634.
- 4-CDP-2-C-methyl-D-erythritol 2-phosphate <-> 2-C-methyl-D-erythritol 2,4-cyclic diphosphate(2-) + CMP in the intracellular. 2-Phospho-4-(cytidine 5'-diphospho)-2-C-methyl-D-erythritol CMP-lyase (cyclizing) (EC 4.6.1.12), encoded by CJA_2222 or MetaCyc_GHIT_2214_MONOMER. KEGG R05637.
- Dimethylallyl diphosphate <-> Isopentenyl diphosphate in the intracellular. Isopentenyl-diphosphate delta3-delta2-isomerase (EC 5.3.3.2), no gene assigned. KEGG R01123.
- Dimethylallyl diphosphate + Isopentenyl diphosphate <-> Geranyl diphosphate + diphosphate(3-) in the intracellular. GPPSYN-RXN (EC 2.5.1.1, 2.5.1.10, 2.5.1.29), encoded by CJA_3335. KEGG R01658.
- Geranyl diphosphate + Isopentenyl diphosphate <-> diphosphate(3-) + Farnesyl diphosphate in the intracellular. Geranyl-diphosphate:isopentenyl-diphosphate geranyltrans-transferase (EC 2.5.1.1, 2.5.1.10, 2.5.1.29), encoded by CJA_3335 or MetaCyc_GHIT_3324_MONOMER. KEGG R02003.
- Farnesyl diphosphate + 8 Isopentenyl diphosphate <-> 8 diphosphate(3-) + Undecaprenyl diphosphate in the intracellular. (2E,6E)-farnesyl-diphosphate:isopentenyl-diphosphate cistransferase (adding 8 isopentenyl units) (EC 2.5.1.31), encoded by CJA_1116 or MetaCyc_GHIT_1863_MONOMER or MetaCyc_GHIT_1871_MONOMER or MetaCyc_GHIT_1115_MONOMER. KEGG R06447.
- Farnesyl diphosphate + Isopentenyl diphosphate <-> diphosphate(3-) + Geranylgeranyl diphosphate in the intracellular. trans,trans-Farnesyl-diphosphate:isopentenyl-diphosphate farnesyltranstransferase (EC 2.5.1.29), encoded by CJA_3335. KEGG R02061.
- Farnesyl diphosphate + 5 Isopentenyl diphosphate <-> 5 diphosphate(3-) + all-trans-Octaprenyl diphosphate in the intracellular. (2E,6E)-farnesyl-diphosphate:isopentenyl-diphosphate farnesyltranstransferase (adding 5 isopentenyl units) (EC 2.5.1.90), encoded by CJA_0751 or MetaCyc_GHIT_751_MONOMER. KEGG R09248.

Subsystem: Terpenoid backbone biosynthesis